Reactions with no subsystem in Saccharomyces cerevisiae S288C (part 86 of 132)
Subsystem of modelSCE_BGL (edkerk/pcSecYeastSpecies), a genome-scale metabolic model of Saccharomyces cerevisiae S288C. It holds 21256 reactions and 874 genes.

17164. YNR012W folding into c (YNR012W_folding_c)
   YNR012W_peptide => YNR012W_folding  (cytoplasm)

17165. YNR012W Misfolding (YNR012W_misfold_c)
   YNR012W_folding => YNR012W_misfolding  (cytoplasm)

17166. YNR012W Misfolding (YNR012W_degradation_misfolding_c)
   YNR012W_misfolding => YNR012W_subunit  (cytoplasm)

17167. r_YNR012W_subunit_degradation
   651 H2O + 651 ATP + YNR012W_subunit => 651 H+ + 651 phosphate + 22 L-glutamate + 13 L-methionine + 32 L-alanine + 13 L-glutamine + 651 ADP + 35 L-aspartate + 25 L-glycine + 24 L-arginine + 32 L-asparagine + 35 L-serine + 8 L-cysteine + 12 L-histidine + 51 L-isoleucine + 22 L-proline + 22 L-threonine + 5 L-tryptophan + 14 L-tyrosine + 48 L-leucine + 34 L-lysine + 20 L-phenylalanine + 35 L-valine  (cytoplasm)

17168. YNR013C_Post_translation_PSTA_sec_RAC_complex
   YNR013C_peptide => YNR013C_translocate_1  (cytoplasm)

17169. YNR013C_Post_translation_PSTA_sec_Ssa1_Ydj1_Snl1_complex
   H2O + ATP + YNR013C_translocate_1 => H+ + phosphate + ADP + YNR013C_translocate_2  (cytoplasm)

17170. YNR013C_Post_translation_PSTA_sec_SEC61SEC63C_complex
   YNR013C_translocate_2 => YNR013C_translocate_3  (cytoplasm)

17171. YNR016C_Post_translation_PSTA_sec_RAC_complex
   YNR016C_peptide => YNR016C_translocate_1  (cytoplasm)

17172. YNR016C_Post_translation_PSTA_sec_Ssa1_Ydj1_Snl1_complex
   H2O + ATP + YNR016C_translocate_1 => H+ + phosphate + ADP + YNR016C_translocate_2  (cytoplasm)

17173. YNR016C_Post_translation_PSTA_sec_SEC61SEC63C_complex
   YNR016C_translocate_2 => YNR016C_translocate_3  (cytoplasm)

17174. YNR019W_Post_translation_PSTA_sec_RAC_complex
   YNR019W_peptide => YNR019W_translocate_1  (cytoplasm)

17175. YNR019W_Post_translation_PSTA_sec_Ssa1_Ydj1_Snl1_complex
   H2O + ATP + YNR019W_translocate_1 => H+ + phosphate + ADP + YNR019W_translocate_2  (cytoplasm)

17176. YNR019W_Post_translation_PSTA_sec_SEC61SEC63C_complex
   YNR019W_translocate_2 => YNR019W_translocate_3  (cytoplasm)

17177. YNR027W folding into c (YNR027W_folding_c)
   YNR027W_peptide => YNR027W_folding  (cytoplasm)

17178. YNR027W Misfolding (YNR027W_misfold_c)
   YNR027W_folding => YNR027W_misfolding  (cytoplasm)

17179. YNR027W Misfolding (YNR027W_degradation_misfolding_c)
   YNR027W_misfolding => YNR027W_subunit  (cytoplasm)

17180. r_YNR027W_subunit_degradation
   412 H2O + 412 ATP + YNR027W_subunit => 412 H+ + 412 phosphate + 14 L-glutamate + 5 L-methionine + 16 L-alanine + 16 L-glutamine + 412 ADP + 21 L-aspartate + 21 L-glycine + 11 L-arginine + 11 L-asparagine + 26 L-serine + 6 L-cysteine + 6 L-histidine + 25 L-isoleucine + 9 L-proline + 18 L-threonine + 3 L-tryptophan + 11 L-tyrosine + 38 L-leucine + 22 L-lysine + 14 L-phenylalanine + 25 L-valine  (cytoplasm)

17181. YNR030W signal peptide recognition (YNR030W_co_translation_TC_sec_SRPC_complex)
   YNR030W_peptide => YNR030W_translocate_1  (cytoplasm)

17182. YNR030W signal peptide recognition (YNR030W_co_translation_TC_sec_SRC_complex)
   YNR030W_translocate_1 => YNR030W_translocate_2  (cytoplasm)

17183. Biding of YNR030W-SRPC-SRC to the translocator SEC61C SRCPC and SRC dissociation (YNR030W_co_translation_TC_sec_SEC61C_complex)
   2 H2O + 2 GTP + YNR030W_translocate_2 => H+ + 2 phosphate + 2 GDP + YNR030W_translocate_3  (cytoplasm)

17184. Biding of YNR030W-SRPC-SRC to the translocator SEC61C alternative SRCPC and SRC dissociation (YNR030W_co_translation_TC_sec_SSH1C_complex)
   2 H2O + 2 GTP + YNR030W_translocate_2 => H+ + 2 phosphate + 2 GDP + YNR030W_translocate_3  (cytoplasm)

17185. YNR033W folding into c (YNR033W_folding_c)
   YNR033W_peptide => YNR033W_folding  (cytoplasm)

17186. YNR033W Misfolding (YNR033W_misfold_c)
   YNR033W_folding => YNR033W_misfolding  (cytoplasm)

17187. YNR033W Misfolding (YNR033W_degradation_misfolding_c)
   YNR033W_misfolding => YNR033W_subunit  (cytoplasm)

17188. r_YNR033W_subunit_degradation
   1023 H2O + 1023 ATP + YNR033W_subunit => 1023 H+ + 1023 phosphate + 49 L-glutamate + 20 L-methionine + 32 L-alanine + 36 L-glutamine + 1023 ADP + 48 L-aspartate + 53 L-glycine + 23 L-arginine + 40 L-asparagine + 60 L-serine + 16 L-cysteine + 17 L-histidine + 54 L-isoleucine + 37 L-proline + 46 L-threonine + 11 L-tryptophan + 28 L-tyrosine + 76 L-leucine + 56 L-lysine + 34 L-phenylalanine + 52 L-valine  (cytoplasm)

17189. YNR043W folding into c (YNR043W_folding_c)
   YNR043W_peptide => YNR043W_folding  (cytoplasm)

17190. YNR043W Misfolding (YNR043W_misfold_c)
   YNR043W_folding => YNR043W_misfolding  (cytoplasm)

17191. YNR043W Misfolding (YNR043W_degradation_misfolding_c)
   YNR043W_misfolding => YNR043W_subunit  (cytoplasm)

17192. r_YNR043W_subunit_degradation
   514 H2O + 514 ATP + YNR043W_subunit => 514 H+ + 514 phosphate + 27 L-glutamate + 11 L-methionine + 37 L-alanine + 16 L-glutamine + 514 ADP + 22 L-aspartate + 18 L-glycine + 16 L-arginine + 16 L-asparagine + 38 L-serine + 5 L-cysteine + 7 L-histidine + 19 L-isoleucine + 15 L-proline + 31 L-threonine + 7 L-tryptophan + 10 L-tyrosine + 34 L-leucine + 25 L-lysine + 20 L-phenylalanine + 23 L-valine  (cytoplasm)

17193. YNR050C folding into c (YNR050C_folding_c)
   YNR050C_peptide => YNR050C_folding  (cytoplasm)

17194. YNR050C Misfolding (YNR050C_misfold_c)
   YNR050C_folding => YNR050C_misfolding  (cytoplasm)

17195. YNR050C Misfolding (YNR050C_degradation_misfolding_c)
   YNR050C_misfolding => YNR050C_subunit  (cytoplasm)

17196. r_YNR050C_subunit_degradation
   579 H2O + 579 ATP + YNR050C_subunit => 579 H+ + 579 phosphate + 25 L-glutamate + 10 L-methionine + 41 L-alanine + 6 L-glutamine + 579 ADP + 36 L-aspartate + 32 L-glycine + 15 L-arginine + 15 L-asparagine + 31 L-serine + 4 L-cysteine + 5 L-histidine + 28 L-isoleucine + 22 L-proline + 28 L-threonine + 6 L-tryptophan + 20 L-tyrosine + 44 L-leucine + 34 L-lysine + 14 L-phenylalanine + 31 L-valine  (cytoplasm)

17197. YNR056C_Post_translation_PSTA_sec_RAC_complex
   YNR056C_peptide => YNR056C_translocate_1  (cytoplasm)

17198. YNR056C_Post_translation_PSTA_sec_Ssa1_Ydj1_Snl1_complex
   H2O + ATP + YNR056C_translocate_1 => H+ + phosphate + ADP + YNR056C_translocate_2  (cytoplasm)

17199. YNR056C_Post_translation_PSTA_sec_SEC61SEC63C_complex
   YNR056C_translocate_2 => YNR056C_translocate_3  (cytoplasm)

17200. YNR057C folding into c (YNR057C_folding_c)
   YNR057C_peptide => YNR057C_folding  (cytoplasm)

17201. YNR057C Misfolding (YNR057C_misfold_c)
   YNR057C_folding => YNR057C_misfolding  (cytoplasm)

17202. YNR057C Misfolding (YNR057C_degradation_misfolding_c)
   YNR057C_misfolding => YNR057C_subunit  (cytoplasm)

17203. r_YNR057C_subunit_degradation
   308 H2O + 308 ATP + YNR057C_subunit => 308 H+ + 308 phosphate + 17 L-glutamate + 6 L-methionine + 13 L-alanine + 16 L-glutamine + 308 ADP + 11 L-aspartate + 15 L-glycine + 4 L-arginine + 11 L-asparagine + 13 L-serine + 3 L-cysteine + 8 L-histidine + 11 L-isoleucine + 14 L-proline + 20 L-threonine + 5 L-tryptophan + 4 L-tyrosine + 24 L-leucine + 12 L-lysine + 7 L-phenylalanine + 24 L-valine  (cytoplasm)

17204. YNR058W folding into c (YNR058W_folding_c)
   YNR058W_peptide => YNR058W_folding  (cytoplasm)

17205. YNR058W Misfolding (YNR058W_misfold_c)
   YNR058W_folding => YNR058W_misfolding  (cytoplasm)

17206. YNR058W Misfolding (YNR058W_degradation_misfolding_c)
   YNR058W_misfolding => YNR058W_subunit  (cytoplasm)

17207. r_YNR058W_subunit_degradation
   624 H2O + 624 ATP + YNR058W_subunit => 624 H+ + 624 phosphate + 28 L-glutamate + 15 L-methionine + 25 L-alanine + 22 L-glutamine + 624 ADP + 25 L-aspartate + 32 L-glycine + 10 L-arginine + 23 L-asparagine + 35 L-serine + 12 L-cysteine + 18 L-histidine + 33 L-isoleucine + 23 L-proline + 22 L-threonine + 7 L-tryptophan + 17 L-tyrosine + 41 L-leucine + 33 L-lysine + 19 L-phenylalanine + 41 L-valine  (cytoplasm)

17208. YNR060W signal peptide recognition (YNR060W_co_translation_TC_sec_SRPC_complex)
   YNR060W_peptide => YNR060W_translocate_1  (cytoplasm)

17209. YNR060W signal peptide recognition (YNR060W_co_translation_TC_sec_SRC_complex)
   YNR060W_translocate_1 => YNR060W_translocate_2  (cytoplasm)

17210. Biding of YNR060W-SRPC-SRC to the translocator SEC61C SRCPC and SRC dissociation (YNR060W_co_translation_TC_sec_SEC61C_complex)
   2 H2O + 2 GTP + YNR060W_translocate_2 => H+ + 2 phosphate + 2 GDP + YNR060W_translocate_3  (cytoplasm)

17211. Biding of YNR060W-SRPC-SRC to the translocator SEC61C alternative SRCPC and SRC dissociation (YNR060W_co_translation_TC_sec_SSH1C_complex)
   2 H2O + 2 GTP + YNR060W_translocate_2 => H+ + 2 phosphate + 2 GDP + YNR060W_translocate_3  (cytoplasm)

17212. YNR060W_ERNG_NG_OSTC_complex ER N-glycosylation (YNR060W_ERNG_NG_sec_OSTC_complex)
   6 Glucose(3)Mannose(9)GlucoseNAc(2)-PP-dolichol + YNR060W => 6 dolichyl phosphate + YNR060W_G3M9  (endoplasmic reticulum)

17213. YNR060W_ERNG_FLI_NG_Cwh41p_complex ER Glycan trimming I (YNR060W_ERNG_FLI_NG_sec_Cwh41p_complex)
   6 H2O + YNR060W_G3M9 => 6 D-glucose + YNR060W_G2M9  (endoplasmic reticulum)

17214. YNR060W_ERNG_FLII_NG_Rot2p_complex ER Glycan trimming II (YNR060W_ERNG_FLII_NG_sec_Rot2p_complex)
   6 H2O + YNR060W_G2M9 => 6 D-glucose + YNR060W_G1M9  (endoplasmic reticulum)

17215. YNR060W_ERNG_FLIII_NG_Rot2p_complex ER Glycan trimming III (YNR060W_ERNG_FLIII_NG_sec_Rot2p_complex)
   6 H2O + YNR060W_G1M9 => 6 D-glucose + YNR060W_M9  (endoplasmic reticulum)

17216. YNR060W_ERNG_FLIV_NG_Mns1p_complex ER demanosylation I (YNR060W_ERNG_FLIV_NG_sec_Mns1p_complex)
   6 H2O + YNR060W_M9 => 6 D-mannose + YNR060W_M8  (endoplasmic reticulum)

17217. YNR060W_M8_COPII_TransM_ERGL1B_sec_Sec12p_Sar1p_Sec23p_Sec24p_Bet1p_Bos1p_complex Pre budding complex forming for soluble proteins (YNR060W_COPII_TransM_ERGL1B_sec_Sec12p_Sar1p_Sec23p_Sec24p_Bet1p_Bos1p_complex)
   H2O + GTP + YNR060W_M8 => H+ + phosphate + GDP + YNR060W_M8_COP_coated  (endoplasmic reticulum)

17218. YNR060W M9 ERAD misfold sec Kar2p complex (YNR060W_misfold_ERAD_sec_Kar2p_complex)
   18 H2O + 18 ATP + YNR060W_M9 => 18 H+ + 18 phosphate + 18 ADP + YNR060W_M9_misf  (endoplasmic reticulum)

17219. YNR060W M9 ERAD2B (YNR060W_ERAD2B)
   YNR060W_M9_misf => YNR060W_M9_misf_G1  (endoplasmic reticulum)

17220. YNR060W_M9_ER demanosylation_s_ERAD3A_sec_Mns1p_complex (YNR060W_ERAD3A_sec_Mns1p_complex)
   6 H2O + YNR060W_M9_misf_G1 => 6 D-mannose + YNR060W_M9_misf_G2  (endoplasmic reticulum)

17221. YNR060W_M9_ERNG_FL_NG_Htm1p_Pdi1P complex ER demanosylation (YNR060W_ERAD4A_sec_Mnl1p_Pdi1p_complex)
   6 H2O + YNR060W_M9_misf_G2 => 6 D-mannose + YNR060W_M9_misf_G3  (endoplasmic reticulum)

17222. YNR060W M9 GPImisfoldII (YNR060W_ERAD5B)
   YNR060W_M9_misf_G3 => YNR060W_M9_misf_G4  (endoplasmic reticulum)

17223. YNR060W_M9_Survaliancecplx formation of misfoled protein_Yos9p_Hrd3p_Hrd1p_Usa1p_Der1p (YNR060W_ERADL_sec_Cue1p_Ubc6p_Ubc7p_Yos9p_Hrd1p_Hrd3p_Der1p_Usa1p_complex)
   YNR060W_M9_misf_G4 => YNR060W_M9_misf_G5  (endoplasmic reticulum)

17224. YNR060W M9 cycle accumulation (YNR060W_cycle_accumulation)
   YNR060W_M9_misf => YNR060W_M9_misf2  (endoplasmic reticulum)

17225. YNR060W M9 cycle accumulation sec acc kar2p complex (YNR060W_cycle_accumulation_sec_acc_Kar2p_complex)
   180 H2O + 180 ATP + YNR060W_M9_misf2 => 180 H+ + 180 phosphate + 180 ADP + YNR060W_M9_misfolding_acc  (endoplasmic reticulum)

17226. YNR067C signal peptide recognition (YNR067C_co_translation_TC_sec_SRPC_complex)
   YNR067C_peptide => YNR067C_translocate_1  (cytoplasm)

17227. YNR067C signal peptide recognition (YNR067C_co_translation_TC_sec_SRC_complex)
   YNR067C_translocate_1 => YNR067C_translocate_2  (cytoplasm)

17228. Biding of YNR067C-SRPC-SRC to the translocator SEC61C SRCPC and SRC dissociation (YNR067C_co_translation_TC_sec_SEC61C_complex)
   2 H2O + 2 GTP + YNR067C_translocate_2 => H+ + 2 phosphate + 2 GDP + YNR067C_translocate_3  (cytoplasm)

17229. Biding of YNR067C-SRPC-SRC to the translocator SEC61C alternative SRCPC and SRC dissociation (YNR067C_co_translation_TC_sec_SSH1C_complex)
   2 H2O + 2 GTP + YNR067C_translocate_2 => H+ + 2 phosphate + 2 GDP + YNR067C_translocate_3  (cytoplasm)

17230. YNR067C_ERNG_NG_OSTC_complex ER N-glycosylation (YNR067C_ERNG_NG_sec_OSTC_complex)
   10 Glucose(3)Mannose(9)GlucoseNAc(2)-PP-dolichol + YNR067C => 10 dolichyl phosphate + YNR067C_G3M9  (endoplasmic reticulum)

17231. YNR067C_ERNG_FLI_NG_Cwh41p_complex ER Glycan trimming I (YNR067C_ERNG_FLI_NG_sec_Cwh41p_complex)
   10 H2O + YNR067C_G3M9 => 10 D-glucose + YNR067C_G2M9  (endoplasmic reticulum)

17232. YNR067C_ERNG_FLII_NG_Rot2p_complex ER Glycan trimming II (YNR067C_ERNG_FLII_NG_sec_Rot2p_complex)
   10 H2O + YNR067C_G2M9 => 10 D-glucose + YNR067C_G1M9  (endoplasmic reticulum)

17233. YNR067C_ERNG_FLIII_NG_Rot2p_complex ER Glycan trimming III (YNR067C_ERNG_FLIII_NG_sec_Rot2p_complex)
   10 H2O + YNR067C_G1M9 => 10 D-glucose + YNR067C_M9  (endoplasmic reticulum)

17234. YNR067C_ERNG_FLIV_NG_Mns1p_complex ER demanosylation I (YNR067C_ERNG_FLIV_NG_sec_Mns1p_complex)
   10 H2O + YNR067C_M9 => 10 D-mannose + YNR067C_M8  (endoplasmic reticulum)

17235. YNR067C_M8_s_COPII_normal_ERGL1A_sec_Sec12p_Sar1p_Sec23p_Sec24p_Erv29p_Bet1p_Bos1p_complex Pre budding complex forming for soluble proteins (YNR067C_COPII_normal_ERGL1A_sec_Sec12p_Sar1p_Sec23p_Sec24p_Erv29p_Bet1p_Bos1p_complex)
   H2O + GTP + YNR067C_M8 => H+ + phosphate + GDP + YNR067C_M8_COP_coated  (endoplasmic reticulum)

17236. YNR067C M9 ERAD misfold sec Kar2p complex (YNR067C_misfold_ERAD_sec_Kar2p_complex)
   28 H2O + 28 ATP + YNR067C_M9 => 28 H+ + 28 phosphate + 28 ADP + YNR067C_M9_misf  (endoplasmic reticulum)

17237. YNR067C M9 ERAD2B (YNR067C_ERAD2B)
   YNR067C_M9_misf => YNR067C_M9_misf_G1  (endoplasmic reticulum)

17238. YNR067C_M9_ER demanosylation_s_ERAD3A_sec_Mns1p_complex (YNR067C_ERAD3A_sec_Mns1p_complex)
   10 H2O + YNR067C_M9_misf_G1 => 10 D-mannose + YNR067C_M9_misf_G2  (endoplasmic reticulum)

17239. YNR067C_M9_ERNG_FL_NG_Htm1p_Pdi1P complex ER demanosylation (YNR067C_ERAD4A_sec_Mnl1p_Pdi1p_complex)
   10 H2O + YNR067C_M9_misf_G2 => 10 D-mannose + YNR067C_M9_misf_G3  (endoplasmic reticulum)

17240. YNR067C M9 GPImisfoldII (YNR067C_ERAD5B)
   YNR067C_M9_misf_G3 => YNR067C_M9_misf_G4  (endoplasmic reticulum)

17241. YNR067C_M9_Survaliancecplx formation of misfoled protein_Yos9p_Hrd3p_Hrd1p_Usa1p_Der1p (YNR067C_ERADL_sec_Cue1p_Ubc6p_Ubc7p_Yos9p_Hrd1p_Hrd3p_Der1p_Usa1p_complex)
   YNR067C_M9_misf_G4 => YNR067C_M9_misf_G5  (endoplasmic reticulum)

17242. YNR067C M9 cycle accumulation (YNR067C_cycle_accumulation)
   YNR067C_M9_misf => YNR067C_M9_misf2  (endoplasmic reticulum)

17243. YNR067C M9 cycle accumulation sec acc kar2p complex (YNR067C_cycle_accumulation_sec_acc_Kar2p_complex)
   280 H2O + 280 ATP + YNR067C_M9_misf2 => 280 H+ + 280 phosphate + 280 ADP + YNR067C_M9_misfolding_acc  (endoplasmic reticulum)

17244. YNR072W_Post_translation_PSTA_sec_RAC_complex
   YNR072W_peptide => YNR072W_translocate_1  (cytoplasm)

17245. YNR072W_Post_translation_PSTA_sec_Ssa1_Ydj1_Snl1_complex
   H2O + ATP + YNR072W_translocate_1 => H+ + phosphate + ADP + YNR072W_translocate_2  (cytoplasm)

17246. YNR072W_Post_translation_PSTA_sec_SEC61SEC63C_complex
   YNR072W_translocate_2 => YNR072W_translocate_3  (cytoplasm)

17247. YNR073C folding into c (YNR073C_folding_c)
   YNR073C_peptide => YNR073C_folding  (cytoplasm)

17248. YNR073C Misfolding (YNR073C_misfold_c)
   YNR073C_folding => YNR073C_misfolding  (cytoplasm)

17249. YNR073C Misfolding (YNR073C_degradation_misfolding_c)
   YNR073C_misfolding => YNR073C_subunit  (cytoplasm)

17250. r_YNR073C_subunit_degradation
   652 H2O + 652 ATP + YNR073C_subunit => 652 H+ + 652 phosphate + 33 L-glutamate + 21 L-methionine + 36 L-alanine + 11 L-glutamine + 652 ADP + 33 L-aspartate + 30 L-glycine + 20 L-arginine + 18 L-asparagine + 22 L-serine + 7 L-cysteine + 13 L-histidine + 27 L-isoleucine + 31 L-proline + 32 L-threonine + 6 L-tryptophan + 24 L-tyrosine + 47 L-leucine + 36 L-lysine + 14 L-phenylalanine + 42 L-valine  (cytoplasm)

17251. YOL011W signal peptide recognition (YOL011W_co_translation_TC_sec_SRPC_complex)
   YOL011W_peptide => YOL011W_translocate_1  (cytoplasm)

17252. YOL011W signal peptide recognition (YOL011W_co_translation_TC_sec_SRC_complex)
   YOL011W_translocate_1 => YOL011W_translocate_2  (cytoplasm)

17253. Biding of YOL011W-SRPC-SRC to the translocator SEC61C SRCPC and SRC dissociation (YOL011W_co_translation_TC_sec_SEC61C_complex)
   2 H2O + 2 GTP + YOL011W_translocate_2 => H+ + 2 phosphate + 2 GDP + YOL011W_translocate_3  (cytoplasm)

17254. Biding of YOL011W-SRPC-SRC to the translocator SEC61C alternative SRCPC and SRC dissociation (YOL011W_co_translation_TC_sec_SSH1C_complex)
   2 H2O + 2 GTP + YOL011W_translocate_2 => H+ + 2 phosphate + 2 GDP + YOL011W_translocate_3  (cytoplasm)

17255. YOL020W_Post_translation_PSTA_sec_RAC_complex
   YOL020W_peptide => YOL020W_translocate_1  (cytoplasm)

17256. YOL020W_Post_translation_PSTA_sec_Ssa1_Ydj1_Snl1_complex
   H2O + ATP + YOL020W_translocate_1 => H+ + phosphate + ADP + YOL020W_translocate_2  (cytoplasm)

17257. YOL020W_Post_translation_PSTA_sec_SEC61SEC63C_complex
   YOL020W_translocate_2 => YOL020W_translocate_3  (cytoplasm)

17258. YOL049W folding into c (YOL049W_folding_c)
   YOL049W_peptide => YOL049W_folding  (cytoplasm)

17259. YOL049W Misfolding (YOL049W_misfold_c)
   YOL049W_folding => YOL049W_misfolding  (cytoplasm)

17260. YOL049W Misfolding (YOL049W_degradation_misfolding_c)
   YOL049W_misfolding => YOL049W_subunit  (cytoplasm)

17261. r_YOL049W_subunit_degradation
   638 H2O + 638 ATP + YOL049W_subunit => 638 H+ + 638 phosphate + 37 L-glutamate + 6 L-methionine + 25 L-alanine + 22 L-glutamine + 638 ADP + 30 L-aspartate + 26 L-glycine + 18 L-arginine + 29 L-asparagine + 42 L-serine + 3 L-cysteine + 4 L-histidine + 31 L-isoleucine + 21 L-proline + 26 L-threonine + 4 L-tryptophan + 25 L-tyrosine + 53 L-leucine + 42 L-lysine + 22 L-phenylalanine + 26 L-valine  (cytoplasm)

17262. YOL055C folding into c (YOL055C_folding_c)
   YOL055C_peptide => YOL055C_folding  (cytoplasm)

17263. YOL055C Misfolding (YOL055C_misfold_c)
   YOL055C_folding => YOL055C_misfolding  (cytoplasm)

17264. YOL055C Misfolding (YOL055C_degradation_misfolding_c)
   YOL055C_misfolding => YOL055C_subunit  (cytoplasm)

17265. r_YOL055C_subunit_degradation
   716 H2O + 716 ATP + YOL055C_subunit => 716 H+ + 716 phosphate + 44 L-glutamate + 11 L-methionine + 43 L-alanine + 14 L-glutamine + 716 ADP + 25 L-aspartate + 36 L-glycine + 14 L-arginine + 25 L-asparagine + 26 L-serine + 14 L-cysteine + 13 L-histidine + 35 L-isoleucine + 28 L-proline + 39 L-threonine + 6 L-tryptophan + 26 L-tyrosine + 48 L-leucine + 45 L-lysine + 17 L-phenylalanine + 43 L-valine  (cytoplasm)

17266. YOL058W folding into c (YOL058W_folding_c)
   YOL058W_peptide => YOL058W_folding  (cytoplasm)

17267. YOL058W Misfolding (YOL058W_misfold_c)
   YOL058W_folding => YOL058W_misfolding  (cytoplasm)

17268. YOL058W Misfolding (YOL058W_degradation_misfolding_c)
   YOL058W_misfolding => YOL058W_subunit  (cytoplasm)

17269. r_YOL058W_subunit_degradation
   546 H2O + 546 ATP + YOL058W_subunit => 546 H+ + 546 phosphate + 27 L-glutamate + 8 L-methionine + 32 L-alanine + 16 L-glutamine + 546 ADP + 32 L-aspartate + 27 L-glycine + 20 L-arginine + 13 L-asparagine + 22 L-serine + 9 L-cysteine + 3 L-histidine + 24 L-isoleucine + 21 L-proline + 27 L-threonine + 4 L-tryptophan + 17 L-tyrosine + 37 L-leucine + 33 L-lysine + 17 L-phenylalanine + 32 L-valine  (cytoplasm)

17270. YOL059W folding into c (YOL059W_folding_c)
   YOL059W_peptide => YOL059W_folding  (cytoplasm)

17271. YOL059W Misfolding (YOL059W_misfold_c)
   YOL059W_folding => YOL059W_misfolding  (cytoplasm)

17272. YOL059W Misfolding (YOL059W_degradation_misfolding_c)
   YOL059W_misfolding => YOL059W_subunit  (cytoplasm)

17273. r_YOL059W_subunit_degradation
   572 H2O + 572 ATP + YOL059W_subunit => 572 H+ + 572 phosphate + 30 L-glutamate + 9 L-methionine + 32 L-alanine + 18 L-glutamine + 572 ADP + 21 L-aspartate + 29 L-glycine + 21 L-arginine + 19 L-asparagine + 23 L-serine + 7 L-cysteine + 21 L-histidine + 31 L-isoleucine + 17 L-proline + 25 L-threonine + 5 L-tryptophan + 13 L-tyrosine + 44 L-leucine + 26 L-lysine + 16 L-phenylalanine + 34 L-valine  (cytoplasm)

17274. YOL061W folding into c (YOL061W_folding_c)
   YOL061W_peptide => YOL061W_folding  (cytoplasm)

17275. YOL061W Misfolding (YOL061W_misfold_c)
   YOL061W_folding => YOL061W_misfolding  (cytoplasm)

17276. YOL061W Misfolding (YOL061W_degradation_misfolding_c)
   YOL061W_misfolding => YOL061W_subunit  (cytoplasm)

17277. r_YOL061W_subunit_degradation
   644 H2O + 644 ATP + YOL061W_subunit => 644 H+ + 644 phosphate + 18 L-glutamate + 11 L-methionine + 37 L-alanine + 21 L-glutamine + 644 ADP + 29 L-aspartate + 32 L-glycine + 20 L-arginine + 23 L-asparagine + 57 L-serine + 7 L-cysteine + 11 L-histidine + 40 L-isoleucine + 27 L-proline + 37 L-threonine + 2 L-tryptophan + 12 L-tyrosine + 41 L-leucine + 26 L-lysine + 14 L-phenylalanine + 32 L-valine  (cytoplasm)

17278. YOL064C folding into c (YOL064C_folding_c)
   YOL064C_peptide => YOL064C_folding  (cytoplasm)

17279. YOL064C Misfolding (YOL064C_misfold_c)
   YOL064C_folding => YOL064C_misfolding  (cytoplasm)

17280. YOL064C Misfolding (YOL064C_degradation_misfolding_c)
   YOL064C_misfolding => YOL064C_subunit  (cytoplasm)

17281. r_YOL064C_subunit_degradation
   464 H2O + 464 ATP + YOL064C_subunit => 464 H+ + 464 phosphate + 19 L-glutamate + 4 L-methionine + 26 L-alanine + 12 L-glutamine + 464 ADP + 28 L-aspartate + 29 L-glycine + 14 L-arginine + 16 L-asparagine + 30 L-serine + 6 L-cysteine + 11 L-histidine + 25 L-isoleucine + 9 L-proline + 18 L-threonine + 3 L-tryptophan + 10 L-tyrosine + 35 L-leucine + 25 L-lysine + 13 L-phenylalanine + 25 L-valine  (cytoplasm)

17282. YOL065C_Post_translation_PSTA_sec_RAC_complex
   YOL065C_peptide => YOL065C_translocate_1  (cytoplasm)

17283. YOL065C_Post_translation_PSTA_sec_Ssa1_Ydj1_Snl1_complex
   H2O + ATP + YOL065C_translocate_1 => H+ + phosphate + ADP + YOL065C_translocate_2  (cytoplasm)

17284. YOL065C_Post_translation_PSTA_sec_SEC61SEC63C_complex
   YOL065C_translocate_2 => YOL065C_translocate_3  (cytoplasm)

17285. YOL066C folding into c (YOL066C_folding_c)
   YOL066C_peptide => YOL066C_folding  (cytoplasm)

17286. YOL066C Misfolding (YOL066C_misfold_c)
   YOL066C_folding => YOL066C_misfolding  (cytoplasm)

17287. YOL066C Misfolding (YOL066C_degradation_misfolding_c)
   YOL066C_misfolding => YOL066C_subunit  (cytoplasm)

17288. r_YOL066C_subunit_degradation
   768 H2O + 768 ATP + YOL066C_subunit => 768 H+ + 768 phosphate + 45 L-glutamate + 13 L-methionine + 31 L-alanine + 15 L-glutamine + 768 ADP + 40 L-aspartate + 37 L-glycine + 34 L-arginine + 32 L-asparagine + 32 L-serine + 13 L-cysteine + 18 L-histidine + 32 L-isoleucine + 37 L-proline + 39 L-threonine + 6 L-tryptophan + 24 L-tyrosine + 42 L-leucine + 42 L-lysine + 20 L-phenylalanine + 40 L-valine  (cytoplasm)

17289. YOL075C_Post_translation_PSTA_sec_RAC_complex
   YOL075C_peptide => YOL075C_translocate_1  (cytoplasm)

17290. YOL075C_Post_translation_PSTA_sec_Ssa1_Ydj1_Snl1_complex
   H2O + ATP + YOL075C_translocate_1 => H+ + phosphate + ADP + YOL075C_translocate_2  (cytoplasm)

17291. YOL075C_Post_translation_PSTA_sec_SEC61SEC63C_complex
   YOL075C_translocate_2 => YOL075C_translocate_3  (cytoplasm)

17292. YOL075C_ERNG_NG_OSTC_complex ER N-glycosylation (YOL075C_ERNG_NG_sec_OSTC_complex)
   9 Glucose(3)Mannose(9)GlucoseNAc(2)-PP-dolichol + YOL075C => 9 dolichyl phosphate + YOL075C_G3M9  (endoplasmic reticulum)

17293. YOL075C_ERNG_FLI_NG_Cwh41p_complex ER Glycan trimming I (YOL075C_ERNG_FLI_NG_sec_Cwh41p_complex)
   9 H2O + YOL075C_G3M9 => 9 D-glucose + YOL075C_G2M9  (endoplasmic reticulum)

17294. YOL075C_ERNG_FLII_NG_Rot2p_complex ER Glycan trimming II (YOL075C_ERNG_FLII_NG_sec_Rot2p_complex)
   9 H2O + YOL075C_G2M9 => 9 D-glucose + YOL075C_G1M9  (endoplasmic reticulum)

17295. YOL075C_ERNG_FLIII_NG_Rot2p_complex ER Glycan trimming III (YOL075C_ERNG_FLIII_NG_sec_Rot2p_complex)
   9 H2O + YOL075C_G1M9 => 9 D-glucose + YOL075C_M9  (endoplasmic reticulum)

17296. YOL075C_ERNG_FLIV_NG_Mns1p_complex ER demanosylation I (YOL075C_ERNG_FLIV_NG_sec_Mns1p_complex)
   9 H2O + YOL075C_M9 => 9 D-mannose + YOL075C_M8  (endoplasmic reticulum)

17297. YOL075C_M8_COPII_TransM_ERGL1B_sec_Sec12p_Sar1p_Sec23p_Sec24p_Bet1p_Bos1p_complex Pre budding complex forming for soluble proteins (YOL075C_COPII_TransM_ERGL1B_sec_Sec12p_Sar1p_Sec23p_Sec24p_Bet1p_Bos1p_complex)
   H2O + GTP + YOL075C_M8 => H+ + phosphate + GDP + YOL075C_M8_COP_coated  (endoplasmic reticulum)

17298. YOL075C M9 ERAD misfold sec Kar2p complex (YOL075C_misfold_ERAD_sec_Kar2p_complex)
   32 H2O + 32 ATP + YOL075C_M9 => 32 H+ + 32 phosphate + 32 ADP + YOL075C_M9_misf  (endoplasmic reticulum)

17299. YOL075C M9 ERAD2B (YOL075C_ERAD2B)
   YOL075C_M9_misf => YOL075C_M9_misf_G1  (endoplasmic reticulum)

17300. YOL075C_M9_ER demanosylation_s_ERAD3A_sec_Mns1p_complex (YOL075C_ERAD3A_sec_Mns1p_complex)
   9 H2O + YOL075C_M9_misf_G1 => 9 D-mannose + YOL075C_M9_misf_G2  (endoplasmic reticulum)

17301. YOL075C_M9_ERNG_FL_NG_Htm1p_Pdi1P complex ER demanosylation (YOL075C_ERAD4A_sec_Mnl1p_Pdi1p_complex)
   9 H2O + YOL075C_M9_misf_G2 => 9 D-mannose + YOL075C_M9_misf_G3  (endoplasmic reticulum)

17302. YOL075C M9 GPImisfoldII (YOL075C_ERAD5B)
   YOL075C_M9_misf_G3 => YOL075C_M9_misf_G4  (endoplasmic reticulum)

17303. YOL075C_M9_Survaliancecplx formation of misfoled protein_Yos9p_Hrd3p_Hrd1p_Usa1p_Der1p (YOL075C_ERADL_sec_Cue1p_Ubc6p_Ubc7p_Yos9p_Hrd1p_Hrd3p_Der1p_Usa1p_complex)
   YOL075C_M9_misf_G4 => YOL075C_M9_misf_G5  (endoplasmic reticulum)

17304. YOL075C M9 cycle accumulation (YOL075C_cycle_accumulation)
   YOL075C_M9_misf => YOL075C_M9_misf2  (endoplasmic reticulum)

17305. YOL075C M9 cycle accumulation sec acc kar2p complex (YOL075C_cycle_accumulation_sec_acc_Kar2p_complex)
   320 H2O + 320 ATP + YOL075C_M9_misf2 => 320 H+ + 320 phosphate + 320 ADP + YOL075C_M9_misfolding_acc  (endoplasmic reticulum)

17306. YOL086C folding into c (YOL086C_folding_c)
   YOL086C_peptide => YOL086C_folding  (cytoplasm)

17307. YOL086C Misfolding (YOL086C_misfold_c)
   YOL086C_folding => YOL086C_misfolding  (cytoplasm)

17308. YOL086C Misfolding (YOL086C_degradation_misfolding_c)
   YOL086C_misfolding => YOL086C_subunit  (cytoplasm)

17309. r_YOL086C_subunit_degradation
   452 H2O + 452 ATP + YOL086C_subunit => 452 H+ + 452 phosphate + 20 L-glutamate + 8 L-methionine + 35 L-alanine + 9 L-glutamine + 452 ADP + 16 L-aspartate + 44 L-glycine + 8 L-arginine + 11 L-asparagine + 21 L-serine + 8 L-cysteine + 10 L-histidine + 21 L-isoleucine + 13 L-proline + 14 L-threonine + 5 L-tryptophan + 14 L-tyrosine + 24 L-leucine + 24 L-lysine + 8 L-phenylalanine + 36 L-valine  (cytoplasm)

17310. YOL092W_Post_translation_PSTA_sec_RAC_complex
   YOL092W_peptide => YOL092W_translocate_1  (cytoplasm)

17311. YOL092W_Post_translation_PSTA_sec_Ssa1_Ydj1_Snl1_complex
   H2O + ATP + YOL092W_translocate_1 => H+ + phosphate + ADP + YOL092W_translocate_2  (cytoplasm)

17312. YOL092W_Post_translation_PSTA_sec_SEC61SEC63C_complex
   YOL092W_translocate_2 => YOL092W_translocate_3  (cytoplasm)

17313. YOL092W_ERNG_NG_OSTC_complex ER N-glycosylation (YOL092W_ERNG_NG_sec_OSTC_complex)
   3 Glucose(3)Mannose(9)GlucoseNAc(2)-PP-dolichol + YOL092W => 3 dolichyl phosphate + YOL092W_G3M9  (endoplasmic reticulum)

17314. YOL092W_ERNG_FLI_NG_Cwh41p_complex ER Glycan trimming I (YOL092W_ERNG_FLI_NG_sec_Cwh41p_complex)
   3 H2O + YOL092W_G3M9 => 3 D-glucose + YOL092W_G2M9  (endoplasmic reticulum)

17315. YOL092W_ERNG_FLII_NG_Rot2p_complex ER Glycan trimming II (YOL092W_ERNG_FLII_NG_sec_Rot2p_complex)
   3 H2O + YOL092W_G2M9 => 3 D-glucose + YOL092W_G1M9  (endoplasmic reticulum)

17316. YOL092W_ERNG_FLIII_NG_Rot2p_complex ER Glycan trimming III (YOL092W_ERNG_FLIII_NG_sec_Rot2p_complex)
   3 H2O + YOL092W_G1M9 => 3 D-glucose + YOL092W_M9  (endoplasmic reticulum)

17317. YOL092W_ERNG_FLIV_NG_Mns1p_complex ER demanosylation I (YOL092W_ERNG_FLIV_NG_sec_Mns1p_complex)
   3 H2O + YOL092W_M9 => 3 D-mannose + YOL092W_M8  (endoplasmic reticulum)

17318. YOL092W_M8_COPII_TransM_ERGL1B_sec_Sec12p_Sar1p_Sec23p_Sec24p_Bet1p_Bos1p_complex Pre budding complex forming for soluble proteins (YOL092W_COPII_TransM_ERGL1B_sec_Sec12p_Sar1p_Sec23p_Sec24p_Bet1p_Bos1p_complex)
   H2O + GTP + YOL092W_M8 => H+ + phosphate + GDP + YOL092W_M8_COP_coated  (endoplasmic reticulum)

17319. YOL092W M9 ERAD misfold sec Kar2p complex (YOL092W_misfold_ERAD_sec_Kar2p_complex)
   8 H2O + 8 ATP + YOL092W_M9 => 8 H+ + 8 phosphate + 8 ADP + YOL092W_M9_misf  (endoplasmic reticulum)

17320. YOL092W M9 ERAD2B (YOL092W_ERAD2B)
   YOL092W_M9_misf => YOL092W_M9_misf_G1  (endoplasmic reticulum)

17321. YOL092W_M9_ER demanosylation_s_ERAD3A_sec_Mns1p_complex (YOL092W_ERAD3A_sec_Mns1p_complex)
   3 H2O + YOL092W_M9_misf_G1 => 3 D-mannose + YOL092W_M9_misf_G2  (endoplasmic reticulum)

17322. YOL092W_M9_ERNG_FL_NG_Htm1p_Pdi1P complex ER demanosylation (YOL092W_ERAD4A_sec_Mnl1p_Pdi1p_complex)
   3 H2O + YOL092W_M9_misf_G2 => 3 D-mannose + YOL092W_M9_misf_G3  (endoplasmic reticulum)

17323. YOL092W M9 GPImisfoldII (YOL092W_ERAD5B)
   YOL092W_M9_misf_G3 => YOL092W_M9_misf_G4  (endoplasmic reticulum)

17324. YOL092W_M9_Survaliancecplx formation of misfoled protein_Yos9p_Hrd3p_Hrd1p_Usa1p_Der1p (YOL092W_ERADL_sec_Cue1p_Ubc6p_Ubc7p_Yos9p_Hrd1p_Hrd3p_Der1p_Usa1p_complex)
   YOL092W_M9_misf_G4 => YOL092W_M9_misf_G5  (endoplasmic reticulum)

17325. YOL092W M9 cycle accumulation (YOL092W_cycle_accumulation)
   YOL092W_M9_misf => YOL092W_M9_misf2  (endoplasmic reticulum)

17326. YOL092W M9 cycle accumulation sec acc kar2p complex (YOL092W_cycle_accumulation_sec_acc_Kar2p_complex)
   80 H2O + 80 ATP + YOL092W_M9_misf2 => 80 H+ + 80 phosphate + 80 ADP + YOL092W_M9_misfolding_acc  (endoplasmic reticulum)

17327. YOL097C folding into c (YOL097C_folding_c)
   YOL097C_peptide => YOL097C_folding  (cytoplasm)

17328. YOL097C Misfolding (YOL097C_misfold_c)
   YOL097C_folding => YOL097C_misfolding  (cytoplasm)

17329. YOL097C Misfolding (YOL097C_degradation_misfolding_c)
   YOL097C_misfolding => YOL097C_subunit  (cytoplasm)

17330. r_YOL097C_subunit_degradation
   561 H2O + 561 ATP + YOL097C_subunit => 561 H+ + 561 phosphate + 28 L-glutamate + 9 L-methionine + 22 L-alanine + 22 L-glutamine + 561 ADP + 35 L-aspartate + 25 L-glycine + 16 L-arginine + 11 L-asparagine + 24 L-serine + 6 L-cysteine + 9 L-histidine + 19 L-isoleucine + 21 L-proline + 27 L-threonine + 3 L-tryptophan + 12 L-tyrosine + 33 L-leucine + 44 L-lysine + 35 L-phenylalanine + 32 L-valine  (cytoplasm)

17331. YOL103W_Post_translation_PSTA_sec_RAC_complex
   YOL103W_peptide => YOL103W_translocate_1  (cytoplasm)

17332. YOL103W_Post_translation_PSTA_sec_Ssa1_Ydj1_Snl1_complex
   H2O + ATP + YOL103W_translocate_1 => H+ + phosphate + ADP + YOL103W_translocate_2  (cytoplasm)

17333. YOL103W_Post_translation_PSTA_sec_SEC61SEC63C_complex
   YOL103W_translocate_2 => YOL103W_translocate_3  (cytoplasm)

17334. YOL103W_ERNG_NG_OSTC_complex ER N-glycosylation (YOL103W_ERNG_NG_sec_OSTC_complex)
   Glucose(3)Mannose(9)GlucoseNAc(2)-PP-dolichol + YOL103W => dolichyl phosphate + YOL103W_G3M9  (endoplasmic reticulum)

17335. YOL103W_ERNG_FLI_NG_Cwh41p_complex ER Glycan trimming I (YOL103W_ERNG_FLI_NG_sec_Cwh41p_complex)
   H2O + YOL103W_G3M9 => D-glucose + YOL103W_G2M9  (endoplasmic reticulum)

17336. YOL103W_ERNG_FLII_NG_Rot2p_complex ER Glycan trimming II (YOL103W_ERNG_FLII_NG_sec_Rot2p_complex)
   H2O + YOL103W_G2M9 => D-glucose + YOL103W_G1M9  (endoplasmic reticulum)

17337. YOL103W_ERNG_FLIII_NG_Rot2p_complex ER Glycan trimming III (YOL103W_ERNG_FLIII_NG_sec_Rot2p_complex)
   H2O + YOL103W_G1M9 => D-glucose + YOL103W_M9  (endoplasmic reticulum)

17338. YOL103W_ERNG_FLIV_NG_Mns1p_complex ER demanosylation I (YOL103W_ERNG_FLIV_NG_sec_Mns1p_complex)
   H2O + YOL103W_M9 => D-mannose + YOL103W_M8  (endoplasmic reticulum)

17339. YOL103W_M8_COPII_TransM_ERGL1B_sec_Sec12p_Sar1p_Sec23p_Sec24p_Bet1p_Bos1p_complex Pre budding complex forming for soluble proteins (YOL103W_COPII_TransM_ERGL1B_sec_Sec12p_Sar1p_Sec23p_Sec24p_Bet1p_Bos1p_complex)
   H2O + GTP + YOL103W_M8 => H+ + phosphate + GDP + YOL103W_M8_COP_coated  (endoplasmic reticulum)

17340. YOL103W M9 ERAD misfold sec Kar2p complex (YOL103W_misfold_ERAD_sec_Kar2p_complex)
   15 H2O + 15 ATP + YOL103W_M9 => 15 H+ + 15 phosphate + 15 ADP + YOL103W_M9_misf  (endoplasmic reticulum)

17341. YOL103W M9 ERAD2B (YOL103W_ERAD2B)
   YOL103W_M9_misf => YOL103W_M9_misf_G1  (endoplasmic reticulum)

17342. YOL103W_M9_ER demanosylation_s_ERAD3A_sec_Mns1p_complex (YOL103W_ERAD3A_sec_Mns1p_complex)
   H2O + YOL103W_M9_misf_G1 => D-mannose + YOL103W_M9_misf_G2  (endoplasmic reticulum)

17343. YOL103W_M9_ERNG_FL_NG_Htm1p_Pdi1P complex ER demanosylation (YOL103W_ERAD4A_sec_Mnl1p_Pdi1p_complex)
   H2O + YOL103W_M9_misf_G2 => D-mannose + YOL103W_M9_misf_G3  (endoplasmic reticulum)

17344. YOL103W M9 GPImisfoldII (YOL103W_ERAD5B)
   YOL103W_M9_misf_G3 => YOL103W_M9_misf_G4  (endoplasmic reticulum)

17345. YOL103W_M9_Survaliancecplx formation of misfoled protein_Yos9p_Hrd3p_Hrd1p_Usa1p_Der1p (YOL103W_ERADL_sec_Cue1p_Ubc6p_Ubc7p_Yos9p_Hrd1p_Hrd3p_Der1p_Usa1p_complex)
   YOL103W_M9_misf_G4 => YOL103W_M9_misf_G5  (endoplasmic reticulum)

17346. YOL103W M9 cycle accumulation (YOL103W_cycle_accumulation)
   YOL103W_M9_misf => YOL103W_M9_misf2  (endoplasmic reticulum)

17347. YOL103W M9 cycle accumulation sec acc kar2p complex (YOL103W_cycle_accumulation_sec_acc_Kar2p_complex)
   150 H2O + 150 ATP + YOL103W_M9_misf2 => 150 H+ + 150 phosphate + 150 ADP + YOL103W_M9_misfolding_acc  (endoplasmic reticulum)

17348. YOL122C_Post_translation_PSTA_sec_RAC_complex
   YOL122C_peptide => YOL122C_translocate_1  (cytoplasm)

17349. YOL122C_Post_translation_PSTA_sec_Ssa1_Ydj1_Snl1_complex
   H2O + ATP + YOL122C_translocate_1 => H+ + phosphate + ADP + YOL122C_translocate_2  (cytoplasm)

17350. YOL122C_Post_translation_PSTA_sec_SEC61SEC63C_complex
   YOL122C_translocate_2 => YOL122C_translocate_3  (cytoplasm)

17351. YOL126C folding into c (YOL126C_folding_c)
   YOL126C_peptide => YOL126C_folding  (cytoplasm)

17352. YOL126C Misfolding (YOL126C_misfold_c)
   YOL126C_folding => YOL126C_misfolding  (cytoplasm)

17353. YOL126C Misfolding (YOL126C_degradation_misfolding_c)
   YOL126C_misfolding => YOL126C_subunit  (cytoplasm)

17354. r_YOL126C_subunit_degradation
   490 H2O + 490 ATP + YOL126C_subunit => 490 H+ + 490 phosphate + 14 L-glutamate + 10 L-methionine + 24 L-alanine + 16 L-glutamine + 490 ADP + 20 L-aspartate + 28 L-glycine + 14 L-arginine + 24 L-asparagine + 37 L-serine + 5 L-cysteine + 11 L-histidine + 33 L-isoleucine + 20 L-proline + 14 L-threonine + 10 L-tyrosine + 38 L-leucine + 17 L-lysine + 9 L-phenylalanine + 34 L-valine  (cytoplasm)

17355. YOL130W_Post_translation_PSTA_sec_RAC_complex
   YOL130W_peptide => YOL130W_translocate_1  (cytoplasm)

17356. YOL130W_Post_translation_PSTA_sec_Ssa1_Ydj1_Snl1_complex
   H2O + ATP + YOL130W_translocate_1 => H+ + phosphate + ADP + YOL130W_translocate_2  (cytoplasm)

17357. YOL130W_Post_translation_PSTA_sec_SEC61SEC63C_complex
   YOL130W_translocate_2 => YOL130W_translocate_3  (cytoplasm)

17358. YOL136C folding into c (YOL136C_folding_c)
   YOL136C_peptide => YOL136C_folding  (cytoplasm)

17359. YOL136C Misfolding (YOL136C_misfold_c)
   YOL136C_folding => YOL136C_misfolding  (cytoplasm)

17360. YOL136C Misfolding (YOL136C_degradation_misfolding_c)
   YOL136C_misfolding => YOL136C_subunit  (cytoplasm)

17361. r_YOL136C_subunit_degradation
   516 H2O + 516 ATP + YOL136C_subunit => 516 H+ + 516 phosphate + 23 L-glutamate + 5 L-methionine + 13 L-alanine + 12 L-glutamine + 516 ADP + 26 L-aspartate + 14 L-glycine + 14 L-arginine + 36 L-asparagine + 48 L-serine + 8 L-cysteine + 12 L-histidine + 29 L-isoleucine + 13 L-proline + 24 L-threonine + 15 L-tyrosine + 36 L-leucine + 22 L-lysine + 32 L-phenylalanine + 16 L-valine  (cytoplasm)

17362. YOL151W folding into c (YOL151W_folding_c)
   YOL151W_peptide => YOL151W_folding  (cytoplasm)

17363. YOL151W Misfolding (YOL151W_misfold_c)
   YOL151W_folding => YOL151W_misfolding  (cytoplasm)

17364. YOL151W Misfolding (YOL151W_degradation_misfolding_c)
   YOL151W_misfolding => YOL151W_subunit  (cytoplasm)

17365. r_YOL151W_subunit_degradation
   444 H2O + 444 ATP + YOL151W_subunit => 444 H+ + 444 phosphate + 24 L-glutamate + 7 L-methionine + 26 L-alanine + 9 L-glutamine + 444 ADP + 25 L-aspartate + 19 L-glycine + 10 L-arginine + 18 L-asparagine + 25 L-serine + 4 L-cysteine + 9 L-histidine + 19 L-isoleucine + 13 L-proline + 15 L-threonine + 3 L-tryptophan + 6 L-tyrosine + 29 L-leucine + 32 L-lysine + 22 L-phenylalanine + 28 L-valine  (cytoplasm)

17366. YOL152W_Post_translation_PSTA_sec_RAC_complex
   YOL152W_peptide => YOL152W_translocate_1  (cytoplasm)

17367. YOL152W_Post_translation_PSTA_sec_Ssa1_Ydj1_Snl1_complex
   H2O + ATP + YOL152W_translocate_1 => H+ + phosphate + ADP + YOL152W_translocate_2  (cytoplasm)

17368. YOL152W_Post_translation_PSTA_sec_SEC61SEC63C_complex
   YOL152W_translocate_2 => YOL152W_translocate_3  (cytoplasm)

17369. YOL156W_Post_translation_PSTA_sec_RAC_complex
   YOL156W_peptide => YOL156W_translocate_1  (cytoplasm)

17370. YOL156W_Post_translation_PSTA_sec_Ssa1_Ydj1_Snl1_complex
   H2O + ATP + YOL156W_translocate_1 => H+ + phosphate + ADP + YOL156W_translocate_2  (cytoplasm)

17371. YOL156W_Post_translation_PSTA_sec_SEC61SEC63C_complex
   YOL156W_translocate_2 => YOL156W_translocate_3  (cytoplasm)

17372. YOL156W_ERNG_NG_OSTC_complex ER N-glycosylation (YOL156W_ERNG_NG_sec_OSTC_complex)
   2 Glucose(3)Mannose(9)GlucoseNAc(2)-PP-dolichol + YOL156W => 2 dolichyl phosphate + YOL156W_G3M9  (endoplasmic reticulum)

17373. YOL156W_ERNG_FLI_NG_Cwh41p_complex ER Glycan trimming I (YOL156W_ERNG_FLI_NG_sec_Cwh41p_complex)
   2 H2O + YOL156W_G3M9 => 2 D-glucose + YOL156W_G2M9  (endoplasmic reticulum)

17374. YOL156W_ERNG_FLII_NG_Rot2p_complex ER Glycan trimming II (YOL156W_ERNG_FLII_NG_sec_Rot2p_complex)
   2 H2O + YOL156W_G2M9 => 2 D-glucose + YOL156W_G1M9  (endoplasmic reticulum)